One subsystem of AGORA2 Citrobacter sp KTE30, a genome-scale metabolic model of Citrobacter sp KTE30, version 2.01: 9 reactions and 9 genes.

- Acetoacetyl-CoA + Acetate <-> Acetoacetate + Acetyl-CoA in the cytosol. Acetyl-CoA:acetoacetyl-CoA transferase, reversible (EC 2.8.3.8), encoded by WC1_RS13870 and WC1_RS13870. MetaNetX MNXR340.
- (R)-3-hydroxybutyrate + NAD+ <-> Acetoacetate + H+ + NADH in the cytosol. (R)-3-Hydroxybutanoate:NAD+ oxidoreductase (EC 1.1.1.30), encoded by WC1_RS12715. MetaNetX MNXR943.
- Acetate + Butanoyl-CoA <-> Acetyl-CoA + Butyrate in the cytosol. Acetyl-CoA:butyrate-CoA transferase, reversible (EC 2.8.3.8), encoded by WC1_RS13870 and WC1_RS13870. MetaNetX MNXR980.
- crotonoyl-CoA(4-) + H+ + NADH <-> Butanoyl-CoA + NAD+ in the cytosol. acyl-CoA dehydrogenase (butanoyl-CoA) (EC 1.3.8.1), encoded by WC1_RS19555. MetaNetX MNXR410.
- D-Malate + NAD+ -> CO2 + NADH + Pyruvate in the cytosol. malate decarboxylating oxidoreductase (decarboxylating) (EC 1.1.1.83), encoded by WC1_RS11285 and WC1_RS11285. MetaNetX MNXR3382.
- Acetoacetyl-CoA + H+ + NADPH -> (S)-3-hydroxybutanoyl-CoA(4-) + NADP+ in the cytosol. acetoacetyl-CoA reductase reversible, encoded by WC1_RS12725.
- (S)-3-hydroxybutanoyl-CoA(4-) <-> (R)-3-hydroxybutanoyl-CoA(4-) in the cytosol. (S)-3-Hydroxybutanoyl-coa[c] 3-epimerase (EC 5.1.2.3), encoded by WC1_RS00820 or WC1_RS08155. MetaNetX MNXR6494.
- H2O + NAD+ + Succinic semialdehyde <-> 2 H+ + NADH + Succinate in the cytosol. succinate-semialdehyde dehydrogenase (NAD), reversible (EC 1.2.1.16, 1.2.1.24), encoded by WC1_RS12915. MetaNetX MNXR4909.
- H2O + NADP+ + Succinic semialdehyde <-> 2 H+ + NADPH + Succinate in the cytosol. succinate-semialdehyde dehydrogenase (NADP), reversible (EC 1.2.1.16), encoded by WC1_RS06440. MetaNetX MNXR4910.

Subsystem: Butanoate metabolism